Model Exported from COBRA Toolbox (pkocabas80/iPichia2): Thiamine Metabolism
Organism: Komagataella phaffii GS115
18 reactions and 6 genes.

- h+ + 5-amino-1-(5-phospho-d-ribosyl)imidazole => phosphate + 4-amino-5-hydroxymethyl-2-methylpyrimidine + glycolaldehyde in the cytosol. 4-amino-5-hydroxymethyl-2-methylpyrimidine synthetase, no gene assigned.
- ATP + 4-amino-5-hydroxymethyl-2-methylpyrimidine => h+ + ADP + 4-amino-2-methyl-5-phosphomethylpyrimidine in the cytosol. hydroxymethylpyrimidine kinase (ATP) (EC 2.7.1.49), encoded by PAS_chr3_0842 or PAS_chr1-4_0141.
- ATP + 4-amino-2-methyl-5-phosphomethylpyrimidine => ADP + 2-methyl-4-amino-5-hydroxymethylpyrimidine diphosphate in the cytosol. phosphomethylpyrimidine kinase (EC 2.7.4.7), encoded by PAS_chr1-4_0141 or PAS_chr3_0842.
- h+ + 4-methyl-5-(2-phosphoethyl)-thiazole + 2-methyl-4-amino-5-hydroxymethylpyrimidine diphosphate => diphosphate + thiamin monophosphate in the cytosol. thiamine-phosphate diphosphorylase (EC 2.5.1.3), encoded by PAS_chr3_0843.
- ATP + thiamin monophosphate <=> ADP + thiamine diphosphate in the cytosol. thiamine-phosphate kinase, no gene assigned.
- ATP + thiamine diphosphate => ADP + thiamin triphosphate in the cytosol. thiamine-diphosphate kinase (EC 2.7.4.15, 2.7.6.2), no gene assigned.
- H2O + thiamin monophosphate => phosphate + thiamine in the cytosol. thiamin phosphatase (EC 3.1.3.2), no gene assigned.
- H2O + thiamine => h+ + 4-methyl-5-(2-hydroxyethyl)-thiazole + 4-amino-5-hydroxymethyl-2-methylpyrimidine in the cytosol. thiaminase (EC 3.5.99.2), encoded by PAS_chr1-4_0141 or PAS_chr3_0842.
- ATP + 4-methyl-5-(2-hydroxyethyl)-thiazole => h+ + ADP + 4-methyl-5-(2-phosphoethyl)-thiazole in the cytosol. hydroxyethylthiazole kinase (EC 2.7.1.50), encoded by PAS_chr3_0843.
- ATP + thiamine => h+ + AMP + thiamine diphosphate in the cytosol. thiamine diphosphokinase (EC 2.7.6.2), encoded by PAS_chr3_0052.
- pyridoxal 5'-phosphate + l-histidine => 4-amino-2-methyl-5-phosphomethylpyrimidine in the cytosol. Pyrimidine moiety synthesis, no gene assigned.
- H2O + oxygen + d-alanine => ammonium + pyruvate + Hydrogen peroxide in the cytosol. D-alanine oxidase, no gene assigned.
- H2O + oxygen + d-phenylalanine <=> ammonium + Hydrogen peroxide + phenylpyruvate in the cytosol. D-phenylalanine oxidase, no gene assigned.
- 2 H2O + thiamine diphosphate => 2 phosphate + h+ + thiamine in the extracellular space. thiamin diphosphatase, extracellular (EC 3.1.3.2), encoded by PAS_chr2-1_0103.
- H2O + thiamin monophosphate => phosphate + thiamine in the extracellular space. thiamin phosphatase, extracellular (EC 3.1.3.2), encoded by PAS_chr2-1_0103.
- h+ + glycine + l-cysteine + o-acetyl-l-homoserine + d-xylulose 5-phosphate => 3 H2O + CO2 + ammonium + pyruvate + acetate + 4-aminobutanoate + 4-methyl-5-(2-phosphoethyl)-thiazole in the cytosol. thiazole phosphate synthesis (xylulose 5-phosphate), yeast-specific, no gene assigned.
- h+ + alpha-d-ribose 5-phosphate + glycine + l-cysteine + o-acetyl-l-homoserine => 3 H2O + CO2 + ammonium + pyruvate + acetate + 4-aminobutanoate + 4-methyl-5-(2-phosphoethyl)-thiazole in the cytosol. thiazole phosphate synthesis (ribose 5-phosphate), yeast-specifc, no gene assigned.
- l-cysteine + [enzyme]-cysteine => l-alanine + [enzyme]-s-sulfanylcysteine in the mitochondrion. cysteine synthase, encoded by PAS_chr3_0037.